43771.9 (emmamglass/PATHGENN): Reactions with no subsystem
Organism: Corynebacterium urealyticum
90 reactions and 78 genes.
Identifiers like cur:cu1757 are KEGG genes, often of other species, which seem to stand in for this genome's matching genes.

1. Hydrogen-sulfide:ferredoxin oxidoreductase, EC 1.8.7.1
   Selenite + 7 H+ + 6 Reducedferredoxin <-> Selenide + 3 H2O + 6 Oxidizedferredoxin  (cytosol)
   Genes: cur:cu1757

2. (FeFe)-hydrogenase, EC 1.12.7.2, 1.12.99.-
   2 H+ + 2 Reducedferredoxin <-> 2 Oxidizedferredoxin + H2  (cytosol)
   Genes: nth:Nther_0884

3. Zeta Carotene Hydrogen Donor Oxygen Oxidoreductase
   Neurosporene + H2 -> zeta-Carotene  (cytosol)
   Genes: cur:cu1220

4. Cyanoglycoside glucohydrolase, EC 3.2.1.21
   Cyanoglycoside + H2O <-> Cyanohydrin + D-Glucose  (cytosol)
   Genes: cur:cu0008 or lxy:O159_27230 or mfol:DXT68_14260

5. Acylphosphatase, EC 3.6.1.7
   1,3-Bisphospho-D-glycerate + H2O -> 3-Phosphoglycerate + Phosphate + H+  (cytosol)
   Genes: cur:cu0791

6. N-Acetylmuramoyl-Ala amidohydrolase, EC 3.5.1.28
   N-Acetylmuramoyl-Ala + H2O <-> N-Acetyl-D-muramoate + L-Alanine  (cytosol)
   Genes: car:cauri_1972 or micg:GJV80_20440 or ssa:SSA_0860 or cur:cu2019 or cth:Cthe_0605 or roc:HF520_02550 or dpm:FNV33_04275

7. Protein biosynthesis
   0.5 L-Alanine + 0.25 L-Arginine + 0.5 L-Asparagine + 0.5 L-Aspartate + 0.05 L-Cysteine + 0.25 L-Glutamine + 0.5 L-Glutamate + 0.5 Glycine + 0.05 L-Histidine + 0.5 L-Isoleucine + 0.5 L-Leucine + 0.5 L-Lysine + 0.25 L-Methionine + 0.5 L-Phenylalanine + 0.25 L-Proline + 0.5 L-Serine + 0.5 L-Threonine + 0.05 L-Tryptophan + 0.25 L-Tyrosine + 0.5 L-Valine + H2O + 20 ATP -> Protein biosynthesis + 20 ADP + 20 Phosphate  (cytosol)

8. Biomass Reaction
   0.4 Protein biosynthesis + 0.15 RNA transcription + 0.05 DNA replication + 0.05 Lipid + 0.2 Cell Wall polymer + 0.2 Cofactor Pool + 20 H2O + 20 ATP -> Biomass + 20 ADP + 20 Phosphate  (cytosol)

9. rxn07391
   beta-Carotene -> Isorenieratene + 8 H+  (cytosol)
   Genes: rain:Rai3103_07445

10. ATP:adenylylsulfate 3'-phosphotransferase, EC 2.7.1.25
   Adenylylselenate + ATP <-> 3'-Phosphoadenylylselenate + ADP + H+  (cytosol)
   Genes: gak:X907_0578 or alus:STSP2_00020 or rpc:RPC_4017 or bra:BRADO1063 or xau:Xaut_1400 or bbt:BBta_6984

11. R04592, EC 1.3.99.-
   FAD + (25S)-3alpha,7alpha,12alpha-Trihydroxy-5beta-cholestan-26-oyl-CoA <-> FADH2 + 3alpha,7alpha,12alpha-Trihydroxy-5beta-cholest-24-enoyl-CoA  (cytosol)
   Genes: mjl:Mjls_4688

12. rxn03129, EC 1.3.99.-
   3alpha,7alpha-Dihydroxy-5beta-cholestanoyl-CoA + FAD <-> 3alpha,7alpha-Dihydroxy-5beta-cholest-24-enoyl-CoA + FADH2  (cytosol)
   Genes: mjl:Mjls_4688

13. Plastoquinol:oxidized-plastocyanin oxidoreductase, EC 1.10.9.1
   Plastoquinol-9 + 2 Oxidized plastocyanin <-> Plastoquinone A + 2 Reduced plastocyanin + 2 H+  (cytosol)
   Genes: nsr:NS506_02730 or bfa:Bfae_09350

14. Plastoquinol:oxidized-plastocyanin oxidoreductase, EC 1.10.9.1
   Plastoquinol-1 + 2 Oxidized plastocyanin <-> Plastoquinone-1 + 2 H+ + 2 Reduced plastocyanin  (cytosol)
   Genes: nsr:NS506_02730 or bfa:Bfae_09350

15. Dihydrolipoamide Dehydrogenase, EC 1.8.1.4
   Dihydrolipoamide + NAD <-> Lipoamide + NADH + H+  (cytosol)
   Genes: mac:MA_1652 or cur:cu1841 or kos:KORDIASMS9_03088

16. PYRUVATEDECARB-RXN, EC 1.2.4.1
   Pyruvate + H+ + Lipoamide -> S-Acetyldihydrolipoamide + CO2  (cytosol)
   Genes: cur:cu1304

17. 2-dehydro-L-idonate:NADP+ 5-oxidoreductase, EC 1.1.1.274
   2-Dehydro-D-galactonate + NADP <-> 2,5-diketo-D-gluconate + NADPH + H+  (cytosol)
   Genes: cur:cu1549

18. Carnitine O-Acetyltransferase, EC 2.3.1.7
   Carnitine + Acetyl-CoA <-> O-Acetylcarnitine + CoA  (cytosol)
   Genes: cur:cu1770

19. dTDPglucose 4-epimerase, EC 5.1.3.2
   dTDPglucose <-> dTDP-galactose  (cytosol)
   Genes: cur:cu0892 or led:BBK82_14000

20. Protein N6 Octanoyl Lysine Sulfur Sulfurtransferase
   2 S + Protein N6-(octanoyl)lysine + S-Adenosyl-L-methionine <-> Protein N6-(lipoyl)lysine + L-Methionine + H+ + 5'-Deoxyadenosine  (cytosol)
   Genes: cur:cu1249

21. tRNA-guanine:queuine tRNA-ribosyltransferase, EC 2.4.2.29
   Base Q + tRNA guanine <-> tRNA queuine + Guanine  (cytosol)
   Genes: cur:cu1931

22. Geranylgeranyl Reductase
   NADPH + 5 H+ + Geranylgeranyl diphosphate <-> NADP + Phytyl diphosphate  (cytosol)
   Genes: hhk:HH1059_06380

23. O3-Acetyl-L-serine acetate-lyase (adding hydrogen sulfide), EC 2.5.1.47, 2.5.1.49
   H2S2O3 + O-Acetyl-L-serine + trdrd <-> Acetate + H+ + Sulfite + L-Cysteine + trdox  (cytosol)
   Genes: cur:cu1592 or cur:cu0423

24. thiazole phosphate synthesis
   ATP + L-Tyrosine + L-Cysteine + 1-deoxy-D-xylulose5-phosphate -> 4-Hydroxy-benzylalcohol + H2O + CO2 + PPi + AMP + L-Alanine + 2 H+ + 4-Methyl-5--2-phosphoethyl-thiazole  (cytosol)

25. 4-hydroxy-benzyl-alcohol dehydrogenase
   NAD + 4-Hydroxy-benzylalcohol -> p-Hydroxybenzaldehyde + NADH + H+  (cytosol)

26. Methanol Hydrogen Peroxide Oxidoreductase, EC 1.11.1.21, 1.11.1.6, 1.11.1.7
   Methanol + H2O2 -> Formaldehyde + 2 H2O  (cytosol)
   Genes: age:AA314_05114 or cur:cu1884

27. R05617_c
   14 Farnesylfarnesylgeraniol + 37 1-4-Dihydroxy-2-naphthoate <-> 27 CO2 + 14 PPi + 135 H+ + 47 2dmmq7  (cytosol)
   Genes: cur:cu0245

28. Malate Oxidase, EC 1.1.3.3
   O2 + L-Malate -> H2O2 + Oxaloacetate  (cytosol)
   Genes: cur:cu0842

29. acetyl-CoA:phosphinothricin N-acetyltransferase, EC 2.3.1.183
   L-2-Amino-4-(hydroxymethylphosphinyl)butanoate + Acetyl-CoA <-> N-Acetylphinothricin + CoA + H+  (cytosol)
   Genes: vct:JV59_32675

30. Pled, EC 2.7.7.65
   2 GTP <-> cdiGMP + 2 PPi + 2 H+  (cytosol)
   Genes: mrm:A7982_09144 or kst:KSMBR1_1896 or masw:AM586_19380 or pcay:FRD00_14370 or pcay:FRD00_28285

31. Glucose 6-Phosphate Dehydrogenase (G6P-A), EC 1.1.1.49
   NADP + 6-O-phosphonato-alpha-D-glucopyranose <-> NADPH + H+ + 6-phospho-D-glucono-1-5-lactone  (cytosol)
   Genes: cur:cu0997

32. Udp Glucose Nad 6 Oxidoreductase
   H2O + NAD + UDP-glucose -> NADH + 4 H+ + UDPglucuronate  (cytosol)
   Genes: cur:cu1836

33. 3'(2'),5'-BISPHOSPHATE-NUCLEOTIDASE-RXN, EC 3.1.3.7
   H2O + Adenosine 3-5-bisphosphate -> Phosphate + AMP  (cytosol)
   Genes: cur:cu1519 or kst:KSMBR1_2007 or dal:Dalk_2742

34. Dolichyl-phosphate-D-mannose:protein O-D-mannosyltransferase, EC 2.4.1.109
   Protein serine + Dolichyl phosphate D-mannose <-> O-D-Mannosylprotein + H+ + Dolichyl phosphate  (cytosol)
   Genes: cur:cu0557

35. Nicotinate Nucleotide Pyrophosphate Phosphoribosyltransferase Carboxylating
   3 Quinolinate + H+ + 5 PRPP -> 13 CO + 6 PPi + 3 Nicotinate ribonucleotide  (cytosol)
   Genes: cur:cu0075

36. [enzyme]-S-sulfanylcysteine:tRNA-uridine sulfurtransferase(ATP-hydrolysing), EC 2.8.1.4
   tRNA uridine + C15812 + ATP <-> tRNA containing s2U + C15811 + PPi + AMP  (cytosol)
   Genes: cur:cu0728

37. Os03g0599800 protein, EC 5.4.99.30
   UDP-L-arabinofuranose <-> UDP-L-arabinose  (cytosol)
   Genes: cur:cu0143

38. Reduced-Riboflavin:Nad+ Oxidoreductase, EC 1.5.1.30, 1.5.1.41
   NADH + 2 H+ + Riboflavin <-> Reduced riboflavin + NAD  (cytosol)
   Genes: lje:BUE77_07795

39. Fadh2:Nad+ Oxidoreductase, EC 1.5.1.37
   NADH + FAD + H+ <-> NAD + FADH2  (cytosol)
   Genes: lje:BUE77_07795

40. 4-(phosphonooxy)threonine:NAD oxidoreductase, EC 1.1.1.262
   NAD + 4-(Phosphonooxy)-threonine -> NADH + CO2 + 3-Amino-2-oxopropyl phosphate  (cytosol)
   Genes: rhj:HZY79_12550

41. rxn03282, EC 1.1.1.1
   5beta-Cholestane-3alpha,7alpha,26-triol + NAD <-> 3alpha,7alpha-Dihydroxy-5beta-cholestan-26-al + NADH + H+  (cytosol)
   Genes: mes:Meso_1317

42. biotin carboxylase, EC 6.3.4.14
   Holo-[carboxylase] + ATP + H2CO3 <-> Carboxybiotin-carboxyl-carrier protein + ADP + Phosphate + H+  (cytosol)
   Genes: cur:cu0446 or cur:cu1579

43. Monocarboxylic acid amide amidohydrolase, EC 3.5.1.4
   Monocarboxylic acid amide + H2O <-> NH3 + Carboxylic acid  (cytosol)
   Genes: cur:cu0133 or cur:cu1060 or lagg:B0E33_10030

44. Se-Adenosylselenohomocysteine hydrolase, EC 3.3.1.1
   Se-Adenosylselenohomocysteine + H2O <-> Selenohomocysteine + Adenosine  (cytosol)
   Genes: cur:cu0478

45. (S)-2-Acetolactate pyruvate-lyase (carboxylating), EC 2.2.1.6
   Pyruvate + 2-Hydroxyethyl-ThPP <-> TPP + (2S)-2-hydroxy-2-methyl-3-oxobutanoate  (cytosol)
   Genes: cur:cu0753 or cur:cu0754

46. (S)-2-Aceto-2-hydroxybutanoate pyruvate-lyase (carboxylating), EC 2.2.1.6
   2-Oxobutyrate + 2-Hydroxyethyl-ThPP <-> TPP + 2-Aceto-2-hydroxybutanoate  (cytosol)
   Genes: cur:cu0753 or cur:cu0754

47. 2-Acetolactate pyruvate-lyase (carboxylating), EC 2.2.1.6
   Pyruvate + 2-Hydroxyethyl-ThPP <-> TPP + ALCTT  (cytosol)
   Genes: cur:cu0753 or cur:cu0754

48. Cytochrome C Oxidase, EC 1.7.2.1, 1.9.3.1
   O2 + 4 H+ + 4 Cytochrome c2+ <-> 2 H2O + 4 Cytochrome c3+  (cytosol)
   Genes: cur:cu1239 or cur:cu1478 or cur:cu1236

49. Histidinol dehydrogenase, EC 1.1.1.23
   H2O + 2 NAD + L-Histidinol <-> 2 NADH + 3 H+ + L-Histidine  (cytosol)
   Genes: cur:cu1176

50. Aconitate Hydratase, Glyoxysome, EC 4.2.1.3
   Citrate <-> Isocitrate  (cytosol)
   Genes: cua:CU7111_1003

51. Purine-Nucleoside:Phosphate Ribosyltransferase, EC 2.4.2.1
   Purine + Ribose 1-phosphate -> Nebularine + Phosphate  (cytosol)
   Genes: cur:cu0441

52. Acyl-CoA:methylmalonyl-CoA C-acyltransferase (decarboxylating, oxoacyl- and enoyl-reducing), EC 2.3.1.111
   L-methylmalonyl-CoA + NADPH + 4 H+ + Acyl-CoA <-> Multi-methyl-branched acyl-CoA + H2O + NADP + CoA + CO2  (cytosol)
   Genes: mshg:MSG_01621

53. NADH:(quinone-acceptor) oxidoreductase, EC 1.6.5.2
   Vitamin K + NADH + H+ <-> Reduced Vitamin K + NAD  (cytosol)
   Genes: pact:CA264_10595

54. 4-amino-4-deoxy-alpha-L-arabinopyranosyl ditrans,octacis-undecaprenyl phosphate:KDO2-lipid A 4-amino-4-deoxy-alpha-L-arabinopyranosyltransferase, EC 2.4.2.43
   kdo2-lipid a + Undecaprenyl phosphate alpha-L-Ara4N <-> alpha-Kdo-(2->4)-alpha-Kdo-(2->6)-[4-P-L-Ara4N]-lipid A + (2Z,6Z,10Z,14Z,18Z,22Z,26Z,30Z,34E,38E)-3,7,11,15,19,23,27,31,35,39,43-undecamethyltetratetraconta-2,6,10,14,18,22,26,30,34,38,42-undecaen-1-yl phosphate  (cytosol)
   Genes: mmob:F6R98_17815

55. Undecaprenyl Phosphate-Alpha-L-Ara4N Transferase, EC 2.4.2.43
   Lipid IV(A) + Undecaprenyl phosphate alpha-L-Ara4N <-> Lipid IIA + (2Z,6Z,10Z,14Z,18Z,22Z,26Z,30Z,34E,38E)-3,7,11,15,19,23,27,31,35,39,43-undecamethyltetratetraconta-2,6,10,14,18,22,26,30,34,38,42-undecaen-1-yl phosphate  (cytosol)
   Genes: mmob:F6R98_17815

56. Undecaprenyl Phosphate-Alpha-L-Ara4N Transferase, EC 2.4.2.43
   kdo2-lipid iva + Undecaprenyl phosphate alpha-L-Ara4N <-> 4'-alpha-L-Ara4N-alpha-KDO-(2->4)-alpha-KDO-(2->6)-lipid IVA + (2Z,6Z,10Z,14Z,18Z,22Z,26Z,30Z,34E,38E)-3,7,11,15,19,23,27,31,35,39,43-undecamethyltetratetraconta-2,6,10,14,18,22,26,30,34,38,42-undecaen-1-yl phosphate  (cytosol)
   Genes: mmob:F6R98_17815

57. Atp:L-Selenomethione S-Adenosyltransferase, EC 2.5.1.6
   H2O + ATP + Selenomethionine <-> Se-Adenosylselenomethionine + Phosphate + PPi + H+  (cytosol)
   Genes: cur:cu0975

58. CTP:tRNA cytidylyltransferase, EC 2.7.7.72
   tRNA with a 3' cytidine + CTP <-> tRNA with a 3' CC + PPi + H+  (cytosol)
   Genes: chu:CHU_2535

59. ATP:tRNA adenylyltransferase, EC 2.7.7.72
   tRNA with a 3' CC + ATP <-> tRNA with a 3' CCA end + PPi + H+  (cytosol)
   Genes: chu:CHU_2535

60. Peptidoglycan synthesis
   Undecaprenyl-diphospho-N-acetylmuramoyl-(N-acetylglucosamine)-L-alanyl-gamma-D-glutamyl-L-lysyl-D-alanyl-D-alanine + Undecaprenyl-diphospho-N-acetylmuramoyl--N-acetylglucosamine-L-ala-D-glu-meso-2-6-diaminopimeloyl-D-ala-D-ala + 4 ATP + H2O -> generic peptidoglycan (mass) + Bactoprenyl diphosphate + 0.5 D-Alanine + 4 ADP + 4 Phosphate  (cytosol)

61. Gram positive cell wall biosynthesis
   0.05 Teichoic acid + 1.5 generic peptidoglycan (mass) -> Cell Wall polymer  (cytosol)

62. Utp-Monosaccharide-1-Phosphate Uridylyltransferase, EC 2.7.7.64
   UTP + N-Acetyl-D-glucosamine1-phosphate -> UDP-N-acetyl-D-mannosamine + PPi  (cytosol)

63. glycerol-3-phosphate acyltransferase (C14:0), EC 2.3.1.15
   Glycerol-3-phosphate + Myristoyl-ACP -> 1-tetradecanoyl-sn-glycerol 3-phosphate + ACP  (cytosol)

64. 1-tetradecanoyl-sn-glycerol 3-phosphate O-acyltransferase (n-C14:0), EC 2.3.1.51
   1-tetradecanoyl-sn-glycerol 3-phosphate + H+ + Myristoyl-ACP -> 1,2-ditetradecanoyl-sn-glycerol 3-phosphate + ACP  (cytosol)

65. Phosphatidate phosphatase (n-C14:0), EC 3.1.3.4
   1,2-ditetradecanoyl-sn-glycerol 3-phosphate + H2O -> Phosphate + H+ + 1,2-Diacyl-sn-glycerol ditetradecanoyl  (cytosol)

66. myristoyl-UDP-glucosyltransferase (monoglucosyl)
   1,2-Diacyl-sn-glycerol ditetradecanoyl + UDP-glucose -> Monoglucosyl-1,2 dimyristoylglycerol + UDP  (cytosol)

67. Lipid composition
   0.005 Phosphatidylglycerophosphate ditetradecanoyl + 0.005 Phosphatidylglycerophosphate dihexadecanoyl + 0.005 Phosphatidylglycerol dioctadecanoyl + 0.005 Diglucosyl-1,2 dipalmitoylglycerol + 0.005 Diglucosyl-1,2 dimyristoylglycerol + 0.005 Monoglucosyl-1,2 dipalmitoylglycerol + 0.005 Monoglucosyl-1,2 dimyristoylglycerol -> Lipid  (cytosol)

68. myristoyl-UDP-glucosyltransferase (diglucosyl)
   UDP-glucose + Monoglucosyl-1,2 dimyristoylglycerol -> UDP + Diglucosyl-1,2 dimyristoylglycerol  (cytosol)

69. CDP-diacylglycerol synthetase (n-C14:0), EC 2.7.7.41
   CTP + 1,2-ditetradecanoyl-sn-glycerol 3-phosphate -> CDP-1,2-ditetradecanoylglycerol + PPi + H+  (cytosol)

70. Phosphatidylglycerol synthase (n-C14:0), EC 2.7.8.5
   Glycerol-3-phosphate + CDP-1,2-ditetradecanoylglycerol -> CMP + Phosphatidylglycerophosphate ditetradecanoyl  (cytosol)

71. Teichoic acid biosynthesis
   N-Acetyl-beta-D-mannosaminyl-1,4-N-acetyl-D- glucosaminyldiphosphoundecaprenol + CDPglycerol -> Teichoic acid + CMP  (cytosol)

72. 4-amino-2-methyl-5-phosphomethylpyrimidine synthetase
   H2O + NAD + AIR -> NADH + 2 Formate + 3 H+ + 4-Amino-5-phosphomethyl-2-methylpyrimidine  (cytosol)

73. diaminopimelate dehydrogenase
   NADPH + NH3 + 2 H+ + tetrahydrodipicolinate -> NADP + meso-2,6-Diaminopimelate  (cytosol)

74. Glycerol-3-Phosphate: Acyl-Coa Acyltransferase (16:0), EC 2.3.1.15
   H+ + Glycerol-3-phosphate + Palmitoyl-CoA -> CoA + 1-hexadecanoyl-sn-glycerol 3-phosphate  (cytosol)

75. palmitoyl-1-acylglycerol-3-phosphate O-acyltransferase, EC 2.3.1.51
   1-hexadecanoyl-sn-glycerol 3-phosphate + Palmitoyl-CoA -> 1,2-dihexadecanoyl-sn-glycerol 3-phosphate + CoA  (cytosol)

76. Phosphatidate phosphatase (n-C16:0), EC 3.1.3.4
   H2O + 1,2-dihexadecanoyl-sn-glycerol 3-phosphate -> 1,2-Diacyl-sn-glycerol dihexadecanoyl + Phosphate + H+  (cytosol)

77. palmitoyl-UDP-glucosyltransferase (monoglucosyl)
   UDP-glucose + 1,2-Diacyl-sn-glycerol dihexadecanoyl -> UDP + Monoglucosyl-1,2 dipalmitoylglycerol  (cytosol)

78. palmitoyl-UDP-glucosyltransferase (diglucosyl)
   UDP-glucose + Monoglucosyl-1,2 dipalmitoylglycerol -> UDP + Diglucosyl-1,2 dipalmitoylglycerol  (cytosol)

79. CDP-diacylglycerol synthetase (n-C16:0), EC 2.7.7.41
   CTP + 1,2-dihexadecanoyl-sn-glycerol 3-phosphate -> CDP-1,2-dihexadecanoylglycerol + PPi + H+  (cytosol)

80. Phosphatidylglycerol synthase (n-C16:0), EC 2.7.8.5
   Glycerol-3-phosphate + CDP-1,2-dihexadecanoylglycerol -> CMP + Phosphatidylglycerophosphate dihexadecanoyl  (cytosol)

81. DNA replication
   dATP + 0.5 dCTP + TTP + 0.5 dGTP + 4 ATP + H2O -> DNA replication + 4 ADP + 4 Phosphate + PPi  (cytosol)

82. Fatty Acid Biosynthesis (N-C18:0)
   16 NADPH + 15 H+ + Acetoacetyl-ACP + 7 Malonyl-acyl-carrierprotein- -> 8 H2O + 16 NADP + 7 CO2 + 7 ACP + Octadecanoyl-ACP  (cytosol)

83. 1-octadecanoyl-sn-glycerol 3-phosphate O-acyltransferase (n-C18:0), EC 2.3.1.51
   1-octadecanoyl-sn-glycerol 3-phosphate + Octadecanoyl-ACP + 2 H+ -> 1,2-dioctadecanoyl-sn-glycerol 3-phosphate + ACP  (cytosol)

84. CDP-diacylglycerol synthetase (n-C18:0), EC 2.7.7.41
   CTP + 1,2-dioctadecanoyl-sn-glycerol 3-phosphate -> PPi + H+ + CDP-1,2-dioctadecanoylglycerol  (cytosol)

85. Phosphatidylglycerol synthase (n-C18:0), EC 2.7.8.5
   CDP-1,2-dioctadecanoylglycerol + Glycerol-3-phosphate -> CMP + Phosphatidylglycerophosphate dioctadecanoyl  (cytosol)

86. phosphatidylglycerol phosphate phosphatase (n-C18:0), EC 3.1.3.27
   Phosphatidylglycerophosphate dioctadecanoyl + H2O -> Phosphate + H+ + Phosphatidylglycerol dioctadecanoyl  (cytosol)

87. glycerol-3-phosphate acyltransferase (C18:0), EC 2.3.1.15
   H+ + Glycerol-3-phosphate + Octadecanoyl-ACP -> ACP + 1-octadecanoyl-sn-glycerol 3-phosphate  (cytosol)

88. RNA transcription
   0.5 CTP + 0.5 UTP + 2 ATP + 0.5 GTP + H2O -> RNA transcription + 2 ADP + 2 Phosphate + PPi  (cytosol)

89. Cofactor Pool
   0.005 BIOT + 0.005 PAN + 0.005 Pyridoxol + 0.005 Folate + 0.005 Nicotinamide + 0.005 ABEE + 0.005 Riboflavin + 0.005 Thiamin + 0.005 Co2+ + 0.005 Mn2+ + 0.005 Mg + 0.005 Na+ + 0.005 Ca2+ + 0.005 Fe2+ + 0.005 K+ + 0.005 Cl- + 0.005 Acetyl-CoA + 0.0005 CoA + 0.0005 FAD + 0.005 NAD + 0.005 NADH + 0.005 NADP + 0.005 NADPH + 0.005 ATP + 0.005 ADP + 0.5 Phosphate + 0.005 PPi + 0.005 GTP + 0.005 GDP -> Cofactor Pool  (cytosol)

90. Glutamyl-tRNA Reductase, EC 1.2.1.70, 6.1.1.17
   8 ATP + 8 NADPH + 8 L-Glutamate -> 8 NADP + 8 PPi + 8 AMP + 8 L-Glutamate1-semialdehyde  (cytosol)